Organism: Escherichia coli (strain B / BL21-DE3)
Category: Metabolite Pathway / Metabolic

## Description
Phospholipids are membrane components in E. coli. The major phospholipids of E. coli are phosphatidylethanolamine, phosphatidylglycerol, and cardiolipin. All phospholipids contain sn-glycerol-3-phosphate esterified with fatty acids at the sn-1 and sn-2 positions. The reaction starts from a glycerone phosphate (dihydroxyacetone phosphate) produced in glycolysis. The glycerone phosphate is transformed into an sn-glycerol 3-phosphate (glycerol 3 phosphate) by NADPH-driven glycerol-3-phosphate dehydrogenase. sn-Glycerol 3-phosphate is transformed to a 1-acyl-sn-glycerol 3-phosphate (lysophosphatidic acid). This can be achieved by an sn-glycerol-3-phosphate acyltransferase that interacts either with a long-chain acyl-CoA or with an acyl-[acp]. The 1-acyl-sn-glycerol 3-phosphate is transformed into a 1,2-diacyl-sn-glycerol 3-phosphate (phosphatidic acid) through a 1-acylglycerol-3-phosphate O-acyltransferase. This compound is then converted into a CPD-diacylglycerol through a CTP phosphatidate cytididyltransferase. CPD-diacylglycerol can be transformed either into an L-1-phosphatidylserine or an L-1-phosphatidylglycerol-phosphate through a phosphatidylserine synthase or a phosphatidylglycerophosphate synthase, respectively. The L-1-phosphatidylserine transforms into L-1-phosphatidylethanolamine through a phosphatidylserine decarboxylase. On the other hand, L-1-phosphatidylglycerol-phosphate gets transformed into an L-1-phosphatidyl-glycerol through a phosphatidylglycerophosphatase. These 2 products combine to produce a cardiolipin and an ethanolamine. The L-1 phosphatidyl-glycerol can also interact with cardiolipin synthase resulting in a glycerol and a cardiolipin.

## References
PMID 8041620, PMID 9278503, PMID 16738553, PMID 10074094, PMID 6251087, PMID 6997313, PMID 1557036, PMID 2995358, PMID 2002065, PMID 9205837, PMID 3042771, PMID 7610040, PMID 3003065, PMID 8195097, PMID 9097040, PMID 2846511, PMID 8940025

Pathway: Phospholipid Biosynthesis CL(14:0/16:1(9Z)/19:0cycw7/14:0) (SMP0593138)